Reactions with no subsystem in Caldilinea aerophila DSM 14535 = NBRC 104270 (part 2 of 2)
Subsystem of KBase model GCF_000281175.1, a genome-scale metabolic model of Caldilinea aerophila DSM 14535 = NBRC 104270. It holds 237 reactions and 211 genes.

- 14-methyl-3-hydroxy-hexa-decanoyl-ACP -> H2O + 14-methyl-trans-hexa-dec-2-enoyl-ACP in the cytosol. 14-methyl-3-hydroxy-hexa-decanoyl-ACP hydro-lyase (EC 4.2.1.0), no gene assigned.
- NADPH + H+ + 14-methyl-trans-hexa-dec-2-enoyl-ACP -> NADP + 14-methyl-hexa-decanoyl-ACP in the cytosol. 14-methyl-trans-hexa-dec-2-enoyl-ACP:NADP+ oxidoreductase (A-specific) (EC 1.3.1.0), encoded by CLDAP_RS11510.
- NADH + H+ + 14-methyl-trans-hexa-dec-2-enoyl-ACP -> NAD + 14-methyl-hexa-decanoyl-ACP in the cytosol. 14-methyl-trans-hexa-dec-2-enoyl-ACP:NAD+ oxidoreductase (A-specific) (EC 1.3.1.0), encoded by CLDAP_RS11295.
- NADPH + H+ + 12-methyl-trans-tetra-dec-2-enoyl-ACP -> NADP + 12-methyl-tetra-decanoyl-ACP in the cytosol. 12-methyl-trans-tetra-dec-2-enoyl-ACP:NADP+ oxidoreductase (A-specific) (EC 1.3.1.0), encoded by CLDAP_RS11510.
- NADH + H+ + 10-methyl-trans-dodec-2-enoyl-ACP -> NAD + 10-methyl-dodecanoyl-ACP in the cytosol. 10-methyl-trans-dodec-2-enoyl-ACP:NAD+ oxidoreductase (A-specific) (EC 1.3.1.0), encoded by CLDAP_RS11295.
- NADPH + H+ + 8-methyl-trans-dec-2-enoyl-ACP -> NADP + 8-methyl-decanoyl-ACP in the cytosol. 8-methyl-trans-dec-2-enoyl-ACP:NADP+ oxidoreductase (A-specific) (EC 1.3.1.0), encoded by CLDAP_RS11510.
- NADPH + H+ + 6-methyl-trans-oct-2-enoyl-ACP -> NADP + 6-methyl-octanoyl-ACP in the cytosol. 6-methyl-trans-oct-2-enoyl-ACP:NADP+ oxidoreductase (A-specific) (EC 1.3.1.0), encoded by CLDAP_RS11510.
- NADH + H+ + 4-methyl-trans-hex-2-enoyl-ACP -> NAD + 4-methyl-hexanoyl-ACP in the cytosol. 4-methyl-trans-hex-2-enoyl-ACP:NAD+ oxidoreductase (A-specific) (EC 1.3.1.0), encoded by CLDAP_RS11295.
- 24 UDP-N-acetylglucosamine + Anteisoheptadecanoyllipoteichoic acid (n=24), linked, unsubstituted <-> 24 UDP + Anteisoheptadecanoyllipoteichoic acid (n=24), linked, N-acetyl-D-glucosamine in the cytosol. anteisoheptadecanoyl-lipoteichoic acid synthesis (n=24), linked, N-acetylglucosamine substituted (EC 2.7.8.-), encoded by CLDAP_RS09610 and CLDAP_RS05230.
- Citrate <-> Isocitrate in the cytosol. citrate hydroxymutase (EC 4.2.1.3), encoded by CLDAP_RS19830.
- -> DNA replication in the cytosol. DNA replication, encoded by CLDAP_RS14575 and CLDAP_RS07620 and CLDAP_RS01770 and CLDAP_RS10155 and CLDAP_RS00880 and CLDAP_RS09085 and CLDAP_RS07595 and CLDAP_RS00005 and CLDAP_RS03005 and CLDAP_RS14960 and CLDAP_RS21900 and CLDAP_RS05205 and CLDAP_RS04800 and CLDAP_RS11120 and CLDAP_RS04870 and CLDAP_RS13890 and CLDAP_RS09970 and CLDAP_RS02125 and CLDAP_RS16315.
- H2O + gly-asp-L <-> Glycine + L-Aspartate in the cytosol. aminopeptidase (EC 3.4.13.18), encoded by CLDAP_RS01955 or CLDAP_RS17350 or (CLDAP_RS07615 and CLDAP_RS03300 and CLDAP_RS07795 and CLDAP_RS20735) or CLDAP_RS19525 or CLDAP_RS19525.
- H2O + Gly-Phe <-> Glycine + L-Phenylalanine in the cytosol. Gly-Phe aminopeptidase (EC 3.4.11.2), encoded by CLDAP_RS01955 or CLDAP_RS17350 or (CLDAP_RS07615 and CLDAP_RS03300 and CLDAP_RS07795 and CLDAP_RS20735) or CLDAP_RS19525 or CLDAP_RS19525.
- H2O + L-alanylglycine <-> Glycine + L-Alanine in the cytosol. aminopeptidase (EC 3.4.13.18), encoded by CLDAP_RS01955 or CLDAP_RS17350 or (CLDAP_RS07615 and CLDAP_RS03300 and CLDAP_RS07795 and CLDAP_RS20735) or CLDAP_RS19525 or CLDAP_RS19525.
- H2O + Gly-Tyr <-> Glycine + L-Tyrosine in the cytosol. Gly-Try aminopeptidase (EC 3.4.11.2), encoded by CLDAP_RS01955 or CLDAP_RS17350 or (CLDAP_RS07615 and CLDAP_RS03300 and CLDAP_RS07795 and CLDAP_RS20735) or CLDAP_RS19525 or CLDAP_RS19525.
- H2O + Gly-Gln <-> Glycine + L-Glutamine in the cytosol. aminopeptidase (EC 3.4.13.18), encoded by CLDAP_RS01955 or CLDAP_RS17350 or (CLDAP_RS07615 and CLDAP_RS03300 and CLDAP_RS07795 and CLDAP_RS20735) or CLDAP_RS19525 or CLDAP_RS19525.
- H2O + Gly-Cys <-> Glycine + L-Cysteine in the cytosol. Gly-Cys aminopeptidase (EC 3.4.11.2), encoded by CLDAP_RS01955 or CLDAP_RS17350 or (CLDAP_RS07615 and CLDAP_RS03300 and CLDAP_RS07795 and CLDAP_RS20735) or CLDAP_RS19525 or CLDAP_RS19525.
- H2O + gly-glu-L <-> L-Glutamate + Glycine in the cytosol. methionyl aminopeptidase, encoded by CLDAP_RS01955 or CLDAP_RS17350 or (CLDAP_RS07615 and CLDAP_RS03300 and CLDAP_RS07795 and CLDAP_RS20735) or CLDAP_RS19525 or CLDAP_RS19525.
- ATP + L-Glutamate + 10-Formyltetrahydrofolate -> ADP + Phosphate + H+ + 10-Formyl-THF-L-glutamate in the cytosol. 10-Formyltetrahydrofolate:L-glutamate ligase (ADP-forming) (EC 6.3.2.12, 6.3.2.17), encoded by CLDAP_RS07975.
- H2O + ala-L-glu-L <-> L-Glutamate + L-Alanine in the cytosol. methionyl aminopeptidase, encoded by CLDAP_RS01955 or CLDAP_RS17350 or (CLDAP_RS07615 and CLDAP_RS03300 and CLDAP_RS07795 and CLDAP_RS20735) or CLDAP_RS19525 or CLDAP_RS19525.
- 2-Oxoglutarate + 4-Hydroxy-L-glutamate <-> L-Glutamate + 4-Hydroxy-2-oxoglutarate in the cytosol. 4-Hydroxy-L-glutamate:2-oxoglutarate aminotransferase (EC 2.6.1.23), encoded by CLDAP_RS05645 and CLDAP_RS12935 and CLDAP_RS04685 and CLDAP_RS17355 and CLDAP_RS09570.
- L-Glutamate + H+ + L-3-Cyanoalanine -> H2O + CO2 + gamma-Glutamyl-3-aminopropiononitrile in the cytosol. gamma-glutamyltranspeptidase family protein (EC 2.3.2.2), encoded by CLDAP_RS13845.
- H2O + ala-L-Thr-L <-> L-Alanine + L-Threonine in the cytosol. methionyl aminopeptidase, encoded by CLDAP_RS01955 or CLDAP_RS17350 or (CLDAP_RS07615 and CLDAP_RS03300 and CLDAP_RS07795 and CLDAP_RS20735) or CLDAP_RS19525 or CLDAP_RS19525.
- H2O + Ala-Gln <-> L-Alanine + L-Glutamine in the cytosol. aminopeptidase (EC 3.4.13.18), encoded by CLDAP_RS01955 or CLDAP_RS17350 or (CLDAP_RS07615 and CLDAP_RS03300 and CLDAP_RS07795 and CLDAP_RS20735) or CLDAP_RS19525 or CLDAP_RS19525.
- H2O + ala-L-asp-L <-> L-Alanine + L-Aspartate in the cytosol. aminopeptidase (EC 3.4.13.18), encoded by CLDAP_RS01955 or CLDAP_RS17350 or (CLDAP_RS07615 and CLDAP_RS03300 and CLDAP_RS07795 and CLDAP_RS20735) or CLDAP_RS19525 or CLDAP_RS19525.
- H2O + Ala-His <-> L-Alanine + L-Histidine in the cytosol. aminopeptidase (EC 3.4.13.18), encoded by CLDAP_RS01955 or CLDAP_RS17350 or (CLDAP_RS07615 and CLDAP_RS03300 and CLDAP_RS07795 and CLDAP_RS20735) or CLDAP_RS19525 or CLDAP_RS19525.
- H2O + H+ + met-L-ala-L <-> L-Alanine + L-Methionine in the cytosol. methionyl aminopeptidase, encoded by CLDAP_RS01955 or CLDAP_RS17350 or (CLDAP_RS07615 and CLDAP_RS03300 and CLDAP_RS07795 and CLDAP_RS20735) or CLDAP_RS19525 or CLDAP_RS19525.
- H2O + Gly-Met <-> Glycine + L-Methionine in the cytosol. aminopeptidase (EC 3.4.13.18), encoded by CLDAP_RS01955 or CLDAP_RS17350 or (CLDAP_RS07615 and CLDAP_RS03300 and CLDAP_RS07795 and CLDAP_RS20735) or CLDAP_RS19525 or CLDAP_RS19525.
- H2O + Gly-Leu <-> Glycine + L-Leucine in the cytosol. Gly-Leu aminopeptidase (EC 3.4.11.2), encoded by CLDAP_RS01955 or CLDAP_RS17350 or (CLDAP_RS07615 and CLDAP_RS03300 and CLDAP_RS07795 and CLDAP_RS20735) or CLDAP_RS19525 or CLDAP_RS19525.
- H2O + gly-asn-L <-> Glycine + L-Asparagine in the cytosol. methionyl aminopeptidase, encoded by CLDAP_RS01955 or CLDAP_RS17350 or (CLDAP_RS07615 and CLDAP_RS03300 and CLDAP_RS07795 and CLDAP_RS20735) or CLDAP_RS19525 or CLDAP_RS19525.
- 24 UDP-glucose + Isopentadecanoyllipoteichoic acid (n=24), linked, unsubstituted <-> 24 UDP + Isopentadecanoyllipoteichoic acid (n=24), linked, glucose substituted in the cytosol. isopentadecanoyl-lipoteichoic acid synthesis (n=24), linked, glucose substituted (EC 2.4.1.52), encoded by CLDAP_RS05260 and CLDAP_RS02305 and CLDAP_RS03065.
- NADPH + H+ + 14-methyl-trans-pentadec-2-enoyl-ACP -> NADP + 14-methyl-pentadecanoyl-ACP in the cytosol. 14-methyl-trans-pentadec-2-enoyl-ACP:NADP+ oxidoreductase (A-specific) (EC 1.3.1.0), encoded by CLDAP_RS11510.
- NADPH + H+ + 10-methyl-trans-undec-2-enoyl-ACP -> NADP + 10-methyl-undecanoyl-ACP in the cytosol. 10-methyl-trans-undec-2-enoyl-ACP:NADP+ oxidoreductase (A-specific) (EC 1.3.1.0), encoded by CLDAP_RS11510.
- Malonyl-acyl-carrierprotein- + 10-methyl-undecanoyl-ACP -> CO2 + ACP + 12-methyl-3-oxo-tridecanoyl-ACP in the cytosol. 10-methyl-undecanoyl-ACP:malonyl-[acyl-carrier-protein] C-acyltransferase (decarboxylating) (EC 2.3.1.0), encoded by CLDAP_RS10190 and CLDAP_RS12655 and CLDAP_RS10820 and CLDAP_RS03395 and CLDAP_RS03390 and CLDAP_RS07250.
- NADPH + H+ + 12-methyl-3-oxo-tridecanoyl-ACP <-> NADP + 12-methyl-3-hydroxy-tridecanoyl-ACP in the cytosol. 12-methyl-3-oxo-tridecanoyl-ACP:NADP+ oxidoreductase (EC 1.1.1.0), encoded by CLDAP_RS13645 and CLDAP_RS19745 and CLDAP_RS06875 and CLDAP_RS13535 and CLDAP_RS18050 and CLDAP_RS14895 and CLDAP_RS00300 and CLDAP_RS16445 and CLDAP_RS15880 and CLDAP_RS12475 and CLDAP_RS07725 and CLDAP_RS00225 and CLDAP_RS04010 and CLDAP_RS16300 and CLDAP_RS08020 and CLDAP_RS14665 and CLDAP_RS16920.
- NAD + TTP <-> NADP + H+ + dTDP in the cytosol. NAD kinase (dTTP) (EC 2.7.1.23), encoded by CLDAP_RS07505.
- 24 UDP-N-acetylglucosamine + Palmitoyllipoteichoic acid (n=24), linked, unsubstituted <-> 24 UDP + Palmitoyllipoteichoic acid (n=24), linked, N-acetyl-D-glucosamine in the cytosol. palmitoyl-lipoteichoic acid synthesis (n=24), linked, N-acetylglucosamine substituted (EC 2.7.8.-), encoded by CLDAP_RS09610 and CLDAP_RS05230.
- H2O + gly-pro-L -> Glycine + L-Proline in the cytosol. methionyl aminopeptidase, encoded by CLDAP_RS01955 or CLDAP_RS17350 or (CLDAP_RS07615 and CLDAP_RS03300 and CLDAP_RS07795 and CLDAP_RS20735) or CLDAP_RS19525 or CLDAP_RS19525.
- O2 + 2 2-Methylbutyryl-CoA -> 2 H2O + 2 Tiglyl-CoA in the cytosol. (S)-2-methylbutanoyl-CoA:oxygen 2,3-oxidoreductase (EC 1.3.99.2), encoded by CLDAP_RS03835 or (CLDAP_RS03010 and CLDAP_RS14620 and CLDAP_RS19500 and CLDAP_RS13865 and CLDAP_RS12415).
- ATP + CoA + fa4 -> PPi + AMP + fa4coa in the cytosol. FACOAL150(anteiso) (EC 6.2.1.3), encoded by CLDAP_RS18655 and CLDAP_RS12650 and CLDAP_RS18040 and CLDAP_RS17260 and CLDAP_RS07280 and CLDAP_RS14445 and CLDAP_RS07995.
- NADPH + H+ + 8-methyl-trans-non-2-enoyl-ACP -> NADP + 8-methyl-nonanoyl-ACP in the cytosol. 8-methyl-trans-non-2-enoyl-ACP:NADP+ oxidoreductase (A-specific) (EC 1.3.1.0), encoded by CLDAP_RS11510.
- Malonyl-acyl-carrierprotein- + 8-methyl-nonanoyl-ACP -> CO2 + ACP + 10-methyl-3-oxo-undecanoyl-ACP in the cytosol. 8-methyl-nonanoyl-ACP:malonyl-[acyl-carrier-protein] C-acyltransferase (decarboxylating) (EC 2.3.1.0), encoded by CLDAP_RS10190 and CLDAP_RS12655 and CLDAP_RS10820 and CLDAP_RS03395 and CLDAP_RS03390 and CLDAP_RS07250.
- NADPH + H+ + 10-methyl-3-oxo-undecanoyl-ACP <-> NADP + 10-methyl-3-hydroxy-undecanoyl-ACP in the cytosol. 10-methyl-3-oxo-undecanoyl-ACP:NADP+ oxidoreductase (EC 1.1.1.0), encoded by CLDAP_RS13645 and CLDAP_RS19745 and CLDAP_RS06875 and CLDAP_RS14895 and CLDAP_RS18050 and CLDAP_RS13535 and CLDAP_RS00300 and CLDAP_RS16445 and CLDAP_RS15880 and CLDAP_RS12475 and CLDAP_RS07725 and CLDAP_RS00225 and CLDAP_RS04010 and CLDAP_RS16300 and CLDAP_RS08020 and CLDAP_RS14665 and CLDAP_RS16920.
- CO2 + Acetyl-CoA + H+ + Reducedferredoxin <-> CoA + Pyruvate + Oxidizedferredoxin in the cytosol. pyruvate ferredoxin oxidoreductase (EC 1.2.7.1), encoded by CLDAP_RS18420.
- TPP + ALCTT <-> Pyruvate + 2-Hydroxyethyl-ThPP in the cytosol. 2-Acetolactate pyruvate-lyase (carboxylating) (EC 2.2.1.6), encoded by CLDAP_RS17030 and CLDAP_RS17025.
- Pyruvate + D-Arabinose -> KDO in the cytosol. 3-deoxy-D-manno-octulosonate D-arabinose-lyase (pyruvate-forming) (EC 4.1.2.23), no gene assigned.
- 2-Oxobutyrate + 2-Hydroxyethyl-ThPP <-> TPP + 2-Aceto-2-hydroxybutanoate in the cytosol. (S)-2-Aceto-2-hydroxybutanoate pyruvate-lyase (carboxylating) (EC 2.2.1.6), encoded by CLDAP_RS17030 and CLDAP_RS17025.
- NADPH + H+ + 6-methyl-trans-hept-2-enoyl-ACP -> NADP + 6-methyl-heptanoyl-ACP in the cytosol. 6-methyl-trans-hept-2-enoyl-ACP:NADP+ oxidoreductase (A-specific) (EC 1.3.1.0), encoded by CLDAP_RS11510.
- Malonyl-acyl-carrierprotein- + 6-methyl-heptanoyl-ACP -> CO2 + ACP + 8-methyl-3-oxo-nonanoyl-ACP in the cytosol. 6-methyl-heptanoyl-ACP:malonyl-[acyl-carrier-protein] C-acyltransferase (decarboxylating) (EC 2.3.1.0), encoded by CLDAP_RS10190 and CLDAP_RS10820 and CLDAP_RS12655 and CLDAP_RS03395 and CLDAP_RS03390 and CLDAP_RS07250.
- NADPH + H+ + 8-methyl-3-oxo-nonanoyl-ACP <-> NADP + 8-methyl-3-hydroxy-nonanoyl-ACP in the cytosol. 8-methyl-3-oxo-nonanoyl-ACP:NADP+ oxidoreductase (EC 1.1.1.0), encoded by CLDAP_RS13645 and CLDAP_RS19745 and CLDAP_RS06875 and CLDAP_RS13535 and CLDAP_RS18050 and CLDAP_RS14895 and CLDAP_RS16445 and CLDAP_RS00300 and CLDAP_RS15880 and CLDAP_RS12475 and CLDAP_RS07725 and CLDAP_RS00225 and CLDAP_RS04010 and CLDAP_RS16300 and CLDAP_RS08020 and CLDAP_RS14665 and CLDAP_RS16920.
- 24 UDP-N-acetylglucosamine + Anteisopentadecanoyllipoteichoic acid (n=24), linked, unsubstituted <-> 24 UDP + Anteisopentadecanoyllipoteichoic acid (n=24), linked, N-acetyl-D-glucosamine in the cytosol. anteisopentadecanoyl-lipoteichoic acid synthesis (n=24), linked, N-acetylglucosamine substituted (EC 2.7.8.-), encoded by CLDAP_RS09610 and CLDAP_RS05230.
- ATP + H2CO3 + AIR -> ADP + Phosphate + H+ + 5'-Phosphoribosyl-4-carboxy-5-aminoimidazole in the cytosol. NCAIR synthetase and NCAIR mutase, encoded by CLDAP_RS00690 and CLDAP_RS00685.
- NADH + H+ + 14-methyl-trans-pentadec-2-enoyl-ACP -> NAD + 14-methyl-pentadecanoyl-ACP in the cytosol. 14-methyl-trans-pentadec-2-enoyl-ACP:NAD+ oxidoreductase (A-specific) (EC 1.3.1.0), encoded by CLDAP_RS11295.
- Acetyl-CoA + Carboxybiotin-carboxyl-carrier protein -> Malonyl-CoA + Holo-[carboxylase] in the cytosol. Acetyl-CoA:carbon-dioxide ligase (ADP-forming) (EC 6.4.1.2), encoded by CLDAP_RS03860 and CLDAP_RS10920.
- NADH + H+ + 10-methyl-trans-undec-2-enoyl-ACP -> NAD + 10-methyl-undecanoyl-ACP in the cytosol. 10-methyl-trans-undec-2-enoyl-ACP:NAD+ oxidoreductase (A-specific) (EC 1.3.1.0), encoded by CLDAP_RS11295.
- NADH + H+ + 6-methyl-trans-hept-2-enoyl-ACP -> NAD + 6-methyl-heptanoyl-ACP in the cytosol. 6-methyl-trans-hept-2-enoyl-ACP:NAD+ oxidoreductase (A-specific) (EC 1.3.1.0), encoded by CLDAP_RS11295.
- H+ + dATP + GMP <-> GDP + dADP in the cytosol. guanylate kinase (GMP:dATP), encoded by CLDAP_RS03465.
- -> RNA transcription in the cytosol. RNA transcription, encoded by CLDAP_RS21945 and CLDAP_RS19870 and CLDAP_RS17175 and CLDAP_RS02140 and CLDAP_RS19060 and CLDAP_RS01935 and CLDAP_RS11115 and CLDAP_RS10150 and CLDAP_RS19065 and CLDAP_RS03780.
- 24 UDP-glucose + Anteisoheptadecanoyllipoteichoic acid (n=24), linked, unsubstituted <-> 24 UDP + Anteisoheptadecanoyllipoteichoic acid (n=24), linked, glucose substituted in the cytosol. anteisoheptadecanoyl-lipoteichoic acid synthesis (n=24), linked, glucose substituted (EC 2.4.1.52), encoded by CLDAP_RS05260 and CLDAP_RS02305 and CLDAP_RS03065.
- 2 H2O + Arabinan -> 3 L-Arabinose in the cytosol. alpha-N-arabinofuranosidase (EC 3.2.1.55), encoded by (CLDAP_RS18205 and CLDAP_RS21775) or CLDAP_RS18230.
- O2 + 4 H+ + 4 Cytochrome c2+ <-> 2 H2O + 4 Cytochrome c3+ in the cytosol. Ferrocytochrome-c:oxygen oxidoreductase (EC 1.7.2.1, 1.9.3.1), encoded by CLDAP_RS20885 or CLDAP_RS05365 or CLDAP_RS05355.
- H2O + NAD + Aminoacetaldehyde -> NADH + Glycine + 2 H+ in the cytosol. aldehyde dehydrogenase (aminoacetaldehyde, NAD), encoded by CLDAP_RS04755.
- H2O + Ala-Leu -> L-Alanine + L-Leucine in the cytosol. aminopeptidase (EC 3.4.13.18), encoded by CLDAP_RS01955 or CLDAP_RS17350 or (CLDAP_RS07615 and CLDAP_RS03300 and CLDAP_RS07795 and CLDAP_RS20735) or CLDAP_RS19525 or CLDAP_RS19525.
- 24 UDP-glucose + Myristoyllipoteichoic acid (n=24), linked, unsubstituted <-> 24 UDP + Myristoyllipoteichoic acid (n=24), linked, glucose substituted in the cytosol. myristoyl-lipoteichoic acid synthesis (n=24), linked, glucose substituted (EC 2.4.1.52), encoded by CLDAP_RS05260 and CLDAP_RS02305 and CLDAP_RS03065.
- ATP + CoA + fa12 -> PPi + AMP + fa12coa in the cytosol. FACOAL170(anteiso) (EC 6.2.1.3), encoded by CLDAP_RS18655 and CLDAP_RS12650 and CLDAP_RS18040 and CLDAP_RS17260 and CLDAP_RS07280 and CLDAP_RS14445 and CLDAP_RS07995.
- -> Protein biosynthesis in the cytosol. Protein biosynthesis, encoded by CLDAP_RS18880 and CLDAP_RS02045 and CLDAP_RS19865 and CLDAP_RS01980 and CLDAP_RS06805 and CLDAP_RS07590 and CLDAP_RS01985 and CLDAP_RS02025 and CLDAP_RS01995 and CLDAP_RS07575 and CLDAP_RS15465 and CLDAP_RS10545 and CLDAP_RS10440 and CLDAP_RS00455 and CLDAP_RS02005 and CLDAP_RS05755 and CLDAP_RS01930 and CLDAP_RS10555 and CLDAP_RS00755 and CLDAP_RS13745 and CLDAP_RS01970 and CLDAP_RS02085 and CLDAP_RS20485 and CLDAP_RS05650 and CLDAP_RS10445 and CLDAP_RS02055 and CLDAP_RS20440 and CLDAP_RS01920 and CLDAP_RS08865 and CLDAP_RS02035 and CLDAP_RS10560 and CLDAP_RS04240 and CLDAP_RS04915 and CLDAP_RS11205 and CLDAP_RS18820 and CLDAP_RS02030 and CLDAP_RS17400 and CLDAP_RS09605 and CLDAP_RS01940 and CLDAP_RS01915 and CLDAP_RS18535 and CLDAP_RS02040 and CLDAP_RS02050 and CLDAP_RS01945 and CLDAP_RS00060 and CLDAP_RS02135 and CLDAP_RS17650 and CLDAP_RS05655 and CLDAP_RS02060 and CLDAP_RS00530 and CLDAP_RS02065 and CLDAP_RS02090 and CLDAP_RS10435 and CLDAP_RS01990 and CLDAP_RS07585 and CLDAP_RS08870 and CLDAP_RS11300 and CLDAP_RS02020 and CLDAP_RS01170 and CLDAP_RS02070 and CLDAP_RS14420 and CLDAP_RS02010 and CLDAP_RS01950 and CLDAP_RS01655 and CLDAP_RS00570 and CLDAP_RS01975 and CLDAP_RS04005 and CLDAP_RS17545 and CLDAP_RS02015 and CLDAP_RS04120 and CLDAP_RS01295 and CLDAP_RS08835 and CLDAP_RS06310.
- NADPH + H+ + trans-Octodec-2-enoyl-ACP -> NADP + Octodecanoyl-ACP in the cytosol. Octodecanoyl-ACP:NADP+ oxidoreductase (A-specific) (EC 1.3.1.0), encoded by CLDAP_RS11510.
- NADPH + H+ + 4-methyl-trans-pent-2-enoyl-ACP -> NADP + 4-methyl-pentanoyl-ACP in the cytosol. 4-methyl-trans-pent-2-enoyl-ACP:NADP+ oxidoreductase (A-specific) (EC 1.3.1.0), encoded by CLDAP_RS11510.
- Malonyl-acyl-carrierprotein- + 4-methyl-pentanoyl-ACP -> CO2 + ACP + 6-methyl-3-oxo-heptanoyl-ACP in the cytosol. 4-methyl-pentanoyl-ACP:malonyl-[acyl-carrier-protein] C-acyltransferase (decarboxylating) (EC 2.3.1.0), encoded by CLDAP_RS10190 and CLDAP_RS12655 and CLDAP_RS10820 and CLDAP_RS03395 and CLDAP_RS03390 and CLDAP_RS07250.
- NADPH + H+ + 6-methyl-3-oxo-heptanoyl-ACP <-> NADP + 6-methyl-3-hydroxy-heptanoyl-ACP in the cytosol. 6-methyl-3-oxo-heptanoyl-ACP:NADP+ oxidoreductase (EC 1.1.1.0), encoded by CLDAP_RS13645 and CLDAP_RS19745 and CLDAP_RS06875 and CLDAP_RS14895 and CLDAP_RS18050 and CLDAP_RS13535 and CLDAP_RS16445 and CLDAP_RS00300 and CLDAP_RS15880 and CLDAP_RS12475 and CLDAP_RS07725 and CLDAP_RS00225 and CLDAP_RS04010 and CLDAP_RS16300 and CLDAP_RS08020 and CLDAP_RS14665 and CLDAP_RS16920.
- NADPH + H+ + 12-methyl-trans-tridec-2-enoyl-ACP -> NADP + 12-methyl-tridecanoyl-ACP in the cytosol. 12-methyl-trans-tridec-2-enoyl-ACP:NADP+ oxidoreductase (A-specific) (EC 1.3.1.0), encoded by CLDAP_RS11510.
- Malonyl-acyl-carrierprotein- + 12-methyl-tridecanoyl-ACP -> CO2 + ACP + 14-methyl-3-oxo-pentadecanoyl-ACP in the cytosol. 12-methyl-tridecanoyl-ACP:malonyl-[acyl-carrier-protein] C-acyltransferase (decarboxylating) (EC 2.3.1.0), encoded by CLDAP_RS10190 and CLDAP_RS12655 and CLDAP_RS10820 and CLDAP_RS03395 and CLDAP_RS03390 and CLDAP_RS07250.
- NADPH + H+ + 14-methyl-3-oxo-pentadecanoyl-ACP <-> NADP + 14-methyl-3-hydroxy-pentadecanoyl-ACP in the cytosol. 14-methyl-3-oxo-pentadecanoyl-ACP:NADP+ oxidoreductase (EC 1.1.1.0), encoded by CLDAP_RS19745 and CLDAP_RS13645 and CLDAP_RS06875 and CLDAP_RS14895 and CLDAP_RS18050 and CLDAP_RS13535 and CLDAP_RS00300 and CLDAP_RS16445 and CLDAP_RS15880 and CLDAP_RS07725 and CLDAP_RS12475 and CLDAP_RS00225 and CLDAP_RS04010 and CLDAP_RS16300 and CLDAP_RS08020 and CLDAP_RS14665 and CLDAP_RS16920.
- H2O + Adenosine 3-5-bisphosphate -> Phosphate + AMP in the cytosol. Adenosine 3',5'-bisphosphate 3'-phosphohydrolase (EC 3.1.3.7), encoded by CLDAP_RS11970.
- 45 UDP-glucose + Prenol-45n teichoic acid <-> 45 UDP + Prenol-45n teichoic acid-glucose substituted in the cytosol. Poly(glycerol-phosphate) alpha-glucosyltransferase (EC 2.4.1.52), encoded by CLDAP_RS05260 and CLDAP_RS02305 and CLDAP_RS03065.
- NADH + H+ + (2E)-Decenoyl-CoA -> NAD + Decanoyl-CoA in the cytosol. acyl-CoA dehydrogenase (decanoyl-CoA), encoded by CLDAP_RS03835.
- 24 UDP-glucose + Anteisopentadecanoyllipoteichoic acid (n=24), linked, unsubstituted <-> 24 UDP + Anteisopentadecanoyllipoteichoic acid (n=24), linked, glucose substituted in the cytosol. anteisopentadecanoyl-lipoteichoic acid synthesis (n=24), linked, glucose substituted (EC 2.4.1.52), encoded by CLDAP_RS05260 and CLDAP_RS02305 and CLDAP_RS03065.
- ATP + D-Fructose <-> ADP + H+ + D-fructose-6-phosphate in the cytosol. ATP:D-fructose 6-phosphotransferase (EC 2.7.1.1, 2.7.1.4), encoded by CLDAP_RS14525.
- D-mannose-6-phosphate <-> D-fructose-6-phosphate in the cytosol. D-mannose-6-phosphate aldose-ketose-isomerase (EC 5.3.1.8), encoded by CLDAP_RS17115 or CLDAP_RS15175.
- D-glucose-6-phosphate <-> D-fructose-6-phosphate in the cytosol. D-glucose-6-phosphate aldose-ketose-isomerase (EC 5.3.1.9), encoded by CLDAP_RS18945.
- ALCTT <-> 2-Oxo-3-hydroxyisovalerate in the cytosol. 2-Acetolactate methylmutase (EC 5.4.99.3), encoded by CLDAP_RS17020.
- hexadecanoyl-acp + Malonyl-acyl-carrierprotein- -> CO2 + ACP + 3-Oxooctodecanoyl-ACP in the cytosol. 3-Oxooctodecanoyl-ACP:malonyl-[acyl-carrier-protein] C-acyltransferase (decarboxylating) (EC 2.3.1.0), encoded by CLDAP_RS10190 and CLDAP_RS12655 and CLDAP_RS10820 and CLDAP_RS03395 and CLDAP_RS03390 and CLDAP_RS07250.
- NADPH + H+ + 3-Oxooctodecanoyl-ACP <-> NADP + 3-Hydroxyoctodecanoyl-ACP in the cytosol. 3-Hydroxyoctodecanoyl-ACP:NADP+ oxidoreductase (EC 1.1.1.0), encoded by CLDAP_RS19745 and CLDAP_RS13645 and CLDAP_RS06875 and CLDAP_RS14895 and CLDAP_RS18050 and CLDAP_RS13535 and CLDAP_RS16445 and CLDAP_RS00300 and CLDAP_RS15880 and CLDAP_RS07725 and CLDAP_RS12475 and CLDAP_RS00225 and CLDAP_RS04010 and CLDAP_RS16300 and CLDAP_RS08020 and CLDAP_RS14665 and CLDAP_RS16920.
- 24 UDP-N-acetylglucosamine + Isopentadecanoyllipoteichoic acid (n=24), linked, unsubstituted <-> 24 UDP + Isopentadecanoyllipoteichoic acid (n=24), linked, N-acetyl-D-glucosamine in the cytosol. isopentadecanoyl-lipoteichoic acid synthesis (n=24), linked, N-acetylglucosamine substituted (EC 2.7.8.-), encoded by CLDAP_RS09610 and CLDAP_RS05230.
- H2O + 5-Hydroxyisourate -> CO2 + H+ + (R)-Allantoin in the cytosol. rxn04132, no gene assigned.
- ATP + DKH <-> ADP + H+ + DKHP in the cytosol. ATP:5-dehydro-2-deoxy-D-gluconate 6-phosphotransferase, encoded by CLDAP_RS13215 and CLDAP_RS13220.
- 24 UDP-N-acetylglucosamine + Isoheptadecanoyllipoteichoic acid (n=24), linked, unsubstituted <-> 24 UDP + Isoheptadecanoyllipoteichoic acid (n=24), linked, N-acetyl-D-glucosamine in the cytosol. isoheptadecanoyl-lipoteichoic acid synthesis (n=24), linked, N-acetylglucosamine substituted (EC 2.7.8.-), encoded by CLDAP_RS09610 and CLDAP_RS05230.
- ATP + CoA + fa1 -> PPi + AMP + fa1coa in the cytosol. FACOAL140(ISO) (EC 6.2.1.3), encoded by CLDAP_RS18655 and CLDAP_RS12650 and CLDAP_RS18040 and CLDAP_RS17260 and CLDAP_RS07280 and CLDAP_RS14445 and CLDAP_RS07995.
- 24 UDP-glucose + Isotetradecanoyllipoteichoic acid (n=24), linked, unsubstituted <-> 24 UDP + Isotetradecanoyllipoteichoic acid (n=24), linked, glucose substituted in the cytosol. isotetradecanoyl-lipoteichoic acid synthesis (n=24), linked, glucose substituted (EC 2.4.1.52), encoded by CLDAP_RS05260 and CLDAP_RS02305 and CLDAP_RS03065.
- H2O + alpha-Methyl-D-glucoside <-> D-Glucose + Methanol in the cytosol. beta-glucosidase (methyl-alpha-D-glucoside) (EC 3.2.1.21), encoded by CLDAP_RS00165 and CLDAP_RS04790 and CLDAP_RS01440.
- H2O + beta-Methylglucoside <-> D-Glucose + Methanol in the cytosol. beta-glucosidase (EC 3.2.1.21), encoded by CLDAP_RS00165 and CLDAP_RS04790 and CLDAP_RS01440.
- NADH + H+ + 4-methyl-trans-pent-2-enoyl-ACP -> NAD + 4-methyl-pentanoyl-ACP in the cytosol. 4-methyl-trans-pent-2-enoyl-ACP:NAD+ oxidoreductase (A-specific) (EC 1.3.1.0), encoded by CLDAP_RS11295.
- NADH + H+ + 12-methyl-trans-tridec-2-enoyl-ACP -> NAD + 12-methyl-tridecanoyl-ACP in the cytosol. 12-methyl-trans-tridec-2-enoyl-ACP:NAD+ oxidoreductase (A-specific) (EC 1.3.1.0), encoded by CLDAP_RS11295.
- H2O + Glycerone-phosphate -> Phosphate + Glycerone in the cytosol. Glycerone phosphate phosphohydrolase (alkaline optimum) (EC 3.1.3.1, 3.1.3.2), encoded by CLDAP_RS11990.
- H+ + Glycerol-3-phosphate + Palmitoyl-CoA -> CoA + 1-hexadecanoyl-sn-glycerol 3-phosphate in the cytosol. glycerol-3-phosphate: acyl-coa acyltransferase (16:0) (EC 2.3.1.15), encoded by CLDAP_RS04050 and CLDAP_RS05700 and CLDAP_RS10350.
- Palmitoyl-CoA + 1-hexadecanoyl-sn-glycerol 3-phosphate -> CoA + 1,2-dihexadecanoyl-sn-glycerol 3-phosphate in the cytosol. palmitoyl-1-acylglycerol-3-phosphate O-acyltransferase (EC 2.3.1.51), encoded by CLDAP_RS12365.
- 4a-Hydroxytetrahydrobiopterin <-> H2O + Dihydrobiopterin in the cytosol. 4a-hydroxytetrahydrobiopterin hydro-lyase (EC 4.2.1.96), encoded by CLDAP_RS05835.
- ATP + CoA + fa11 -> PPi + AMP + fa11coa in the cytosol. FACOAL170(ISO) (EC 6.2.1.3), encoded by CLDAP_RS18655 and CLDAP_RS12650 and CLDAP_RS18040 and CLDAP_RS17260 and CLDAP_RS07280 and CLDAP_RS14445 and CLDAP_RS07995.
- 24 UDP-glucose + Isohexadecanoyllipoteichoic acid (n=24), linked, unsubstituted <-> 24 UDP + Isohexadecanoyllipoteichoic acid (n=24), linked, glucose substituted in the cytosol. isohexadecanoyl-lipoteichoic acid synthesis (n=24), linked, glucose substituted (EC 2.4.1.52), encoded by CLDAP_RS05260 and CLDAP_RS02305 and CLDAP_RS03065.
- 24 UDP-glucose + Isoheptadecanoyllipoteichoic acid (n=24), linked, unsubstituted <-> 24 UDP + Isoheptadecanoyllipoteichoic acid (n=24), linked, glucose substituted in the cytosol. isoheptadecanoyl-lipoteichoic acid synthesis (n=24), linked, glucose substituted (EC 2.4.1.52), encoded by CLDAP_RS05260 and CLDAP_RS02305 and CLDAP_RS03065.
- 24 UDP-N-acetylglucosamine + Stearoyllipoteichoic acid (n=24), linked, unsubstituted <-> 24 UDP + Stearoyllipoteichoic acid (n=24), linked, N-acetyl-D-glucosamine in the cytosol. stearoyl-lipoteichoic acid synthesis (n=24), linked, N-acetylglucosamine substituted (EC 2.7.8.-), encoded by CLDAP_RS09610 and CLDAP_RS05230.
- ATP + CoA + fa3 -> PPi + AMP + fa3coa in the cytosol. FACOAL150(ISO) (EC 6.2.1.3), encoded by CLDAP_RS18655 and CLDAP_RS12650 and CLDAP_RS18040 and CLDAP_RS17260 and CLDAP_RS07280 and CLDAP_RS14445 and CLDAP_RS07995.
- NAD + Dihydrolipoamide <-> NADH + H+ + Lipoamide in the cytosol. Dihydrolipoamide:NAD+ oxidoreductase (EC 1.8.1.4), encoded by CLDAP_RS19535.
- 24 UDP-N-acetylglucosamine + Isohexadecanoyllipoteichoic acid (n=24), linked, unsubstituted <-> 24 UDP + Isohexadecanoyllipoteichoic acid (n=24), linked, N-acetyl-D-glucosamine in the cytosol. isohexadecanoyl-lipoteichoic acid synthesis (n=24), linked, N-acetylglucosamine substituted (EC 2.7.8.-), encoded by CLDAP_RS09610 and CLDAP_RS05230.
- NADH + H+ + 8-methyl-trans-non-2-enoyl-ACP -> NAD + 8-methyl-nonanoyl-ACP in the cytosol. 8-methyl-trans-non-2-enoyl-ACP:NAD+ oxidoreductase (A-specific) (EC 1.3.1.0), encoded by CLDAP_RS11295.
- Phosphate + Glycogen <-> Glucose-1-phosphate + glycogen(n-1) in the cytosol. 1,4-alpha-glucan-branching enzyme, encoded by CLDAP_RS10485.
- NADH + H+ + (2E)-Dodecenoyl-CoA -> NAD + Lauroyl-CoA in the cytosol. acyl-CoA dehydrogenase (dodecanoyl-CoA), encoded by CLDAP_RS03835.
- H2O + 5-Hydroxyisourate -> CO2 + H+ + Allantoin in the cytosol. rxn04133, no gene assigned.
- NADH + H+ + Nitrous oxide -> H2O + NAD + N2 in the cytosol. Nitrogen:(NAD) oxidoreductase (N2O-forming) (EC 1.7.99.6), encoded by CLDAP_RS03615.
- H2O + Acetamide -> NH3 + Acetate in the cytosol. Acetamide amidohydrolase (EC 3.5.1.4), encoded by CLDAP_RS06630 and CLDAP_RS13310.
- H2O2 + trdrd -> 2 H2O + trdox in the cytosol. hydrogen peroxide reductase (thioredoxin) (EC 1.11.1.-), encoded by CLDAP_RS01900 and CLDAP_RS21950.
- 24 UDP-glucose + Stearoyllipoteichoic acid (n=24), linked, unsubstituted <-> 24 UDP + Stearoyllipoteichoic acid (n=24), linked, glucose substituted in the cytosol. stearoyl-lipoteichoic acid synthesis (n=24), linked, glucose substituted (EC 2.4.1.52), encoded by CLDAP_RS05260 and CLDAP_RS02305 and CLDAP_RS03065.
- 24 UDP-N-acetylglucosamine + Myristoyllipoteichoic acid (n=24), linked, unsubstituted <-> 24 UDP + Myristoyllipoteichoic acid (n=24), linked, N-acetyl-D-glucosamine in the cytosol. myristoyl-lipoteichoic acid synthesis (n=24), linked, N-acetylglucosamine substituted (EC 2.7.8.-), encoded by CLDAP_RS09610 and CLDAP_RS05230.
- H2O + Cystathionine -> NH3 + Pyruvate + Homocysteine in the cytosol. Cystathionine L-homocysteine-lyase (deaminating) (EC 4.4.1.8), encoded by CLDAP_RS16860.
- NADH + H+ + trans-Octodec-2-enoyl-ACP -> NAD + Octodecanoyl-ACP in the cytosol. trans-Octodec-2-enoyl-ACP:NAD+ oxidoreductase (A-specific) (EC 1.3.1.0), encoded by CLDAP_RS11295.
- O2 + 2 Isobutyryl-CoA -> 2 H2O + 2 Methacrylyl-CoA in the cytosol. 2-Methylpropanoyl-CoA:oxygen 2,3-oxidoreductase (EC 1.3.99.2), encoded by CLDAP_RS03010 and CLDAP_RS14620 and CLDAP_RS19500 and CLDAP_RS13865 and CLDAP_RS12415.
- 24 UDP-N-acetylglucosamine + Isotetradecanoyllipoteichoic acid (n=24), linked, unsubstituted <-> 24 UDP + Isotetradecanoyllipoteichoic acid (n=24), linked, N-acetyl-D-glucosamine in the cytosol. isotetradecanoyl-lipoteichoic acid synthesis (n=24), linked, N-acetylglucosamine substituted (EC 2.7.8.-), encoded by CLDAP_RS09610 and CLDAP_RS05230.
- O2 + 2 2-Octaprenylphenol -> 2 2-Octaprenyl-6-hydroxyphenol in the cytosol. 2-octaprenylphenol hydroxylase, no gene assigned.
- 2 Phosphatidylglycerol dioctadecanoyl -> Glycerol + Stearoylcardiolipin (B. subtilis) in the cytosol. stearoyl-cardiolipin synthase, no gene assigned.
- Isopentenyldiphosphate + all-trans-Heptaprenyl diphosphate -> PPi + H+ + Farnesylfarnesylgeraniol in the cytosol. rxn12008 (EC 2.5.1.-), no gene assigned.
- O2 + 2-Octaprenyl-6-methoxyphenol -> H2O + 2-Octaprenyl-6-methoxy-1,4-benzoquinone in the cytosol. 2-octaprenyl-6-methoxyphenol hydroxylase, no gene assigned.
- NAD + 4-Hydroxy-benzylalcohol -> NADH + H+ + p-Hydroxybenzaldehyde in the cytosol. 4-hydroxy-benzyl-alcohol dehydrogenase, no gene assigned.
- S-Adenosyl-L-methionine + Putrescine -> CO2 + 5-Methylthioadenosine + Spermidine in the cytosol. Spermidine synthase, no gene assigned.
- H+ + 5-Methylthioadenosine + L-Homoserine -> H2O + S-Adenosyl-L-methionine in the cytosol. S-Adenosyl-L-methionine hydrolase (EC 3.3.1.2), no gene assigned.